# Cardiolipin Biosynthesis CL(i-13:0/a-15:0/i-19:0/22:0) (SMP0364800)

Organism: Homo sapiens
Category: Metabolite Pathway / Metabolic

## Description
Cardiolipin (CL) is an important component of the inner mitochondrial membrane where it constitutes about 20% of the total lipid composition. It is essential for the optimal function of numerous enzymes that are involved in mitochondrial energy metabolism (Wikipedia). Cardiolipin biosynthesis occurs mainly in the mitochondria, but there also exists an alternative synthesis route for CDP-diacylglycerol that takes place in the endoplasmic reticulum. This second route may supplement this pathway. All membrane-localized enzymes are coloured dark green in the image. First, dihydroxyacetone phosphate (or glycerone phosphate) from glycolysis is used by the cytosolic enzyme glycerol-3-phosphate dehydrogenase [NAD(+)] to synthesize sn-glycerol 3-phosphate. Second, the mitochondrial outer membrane enzyme glycerol-3-phosphate acyltransferase esterifies an acyl-group to the sn-1 position of sn-glycerol 3-phosphate to form 1-acyl-sn-glycerol 3-phosphate (lysophosphatidic acid or LPA). Third, the enzyme 1-acyl-sn-glycerol-3-phosphate acyltransferase converts LPA into phosphatidic acid (PA or 1,2-diacyl-sn-glycerol 3-phosphate) by esterifying an acyl-group to the sn-2 position of the glycerol backbone. PA is then transferred to the inner mitochondrial membrane to continue cardiolipin synthesis. Fourth, magnesium-dependent phosphatidate cytidylyltransferase catalyzes the conversion of PA into CDP-diacylglycerol. Fifth, CDP-diacylglycerol--glycerol-3-phosphate 3-phosphatidyltransferase synthesizes phosphatidylglycerophosphate (PGP). Sixth, phosphatidylglycerophosphatase and protein-tyrosine phosphatase dephosphorylates PGP to form phosphatidylglycerol (PG). Last, cardiolipin synthase catalyzes the synthesis of cardiolipin by transferring a phosphatidyl group from a second CDP-diacylglycerol to PG. It requires a divalent metal cation cofactor.

## Reactions among these elements
1. Dihydroxyacetone phosphate + NADH => Glycerol 3-phosphate + NAD; enzyme: Glycerol-3-phosphate dehydrogenase [NAD(+)], cytoplasmic (GPD1)
2. Isotridecanoyl-CoA + Glycerol 3-phosphate => Coenzyme A + LysoPA(i-13:0/0:0); enzyme: Glycerol-3-phosphate acyltransferase (GPAM)
3. LysoPA(i-13:0/0:0) + Anteisopentadecanoyl-CoA => PA(i-13:0/a-15:0) + Coenzyme A; enzyme: 1-Acyl-sn-glycerol-3-phosphate acyltransferase epsilon (AGPAT5)
4. Cytidine triphosphate + PA(i-13:0/a-15:0) => Pyrophosphate + CDP-DG(i-13:0/a-15:0); enzyme: Phosphatidate cytidylyltransferase 2 (CDS2)
5. CDP-DG(i-13:0/a-15:0) + Glycerol 3-phosphate => PGP(i-13:0/a-15:0) + Cytidine monophosphate; enzyme: CDP-diacylglycerol--glycerol-3-phosphate 3-phosphatidyltransferase, mitochondrial (PGS1)

## Proteins
Glycerol-3-phosphate dehydrogenase [NAD(+)], cytoplasmic (GPD1, P21695); 1-Acyl-sn-glycerol-3-phosphate acyltransferase epsilon (AGPAT5, Q9NUQ2); Phosphatidate cytidylyltransferase 2 (CDS2, O95674); CDP-diacylglycerol--glycerol-3-phosphate 3-phosphatidyltransferase, mitochondrial (PGS1, Q32NB8); Phosphatidylglycerophosphatase and protein-tyrosine phosphatase 1 (PTPMT1, Q8WUK0); Cardiolipin synthase (CRLS1, Q9UJA2); Glycerol-3-phosphate acyltransferase

## Genes in the diagram
GPAM

## Metabolites
Anteisopentadecanoyl-CoA; CDP-DG(i-13:0/a-15:0); Coenzyme A; Cytidine monophosphate; Cytidine triphosphate; Dihydroxyacetone phosphate; Glycerol 3-phosphate; Hydrogen Ion; Isotridecanoyl-CoA; LysoPA(i-13:0/0:0); NAD; NADH; PA(i-13:0/a-15:0); PG(16:0/16:0); PGP(i-13:0/a-15:0); Phosphate; Pyrophosphate; Water

## References
PMID 16678169, PMID 21173190, PMID 22409430, PMID 18238778, PMID 16460752, PMID 24549054, PMID 7772607, PMID 14702039, PMID 17974005